One subsystem of 2702.96 (emmamglass/bacterialvaginosis_interactions), a genome-scale metabolic model of Gardnerella vaginalis: 3 reactions and 3 genes.
The model file names no subsystems; reactions are grouped by the subsystem or pathway that their identifiers have in BiGG, VMH, KEGG or MetaCyc, so a group may be only a fragment of its pathway.
Identifiers like bado:BBMN23_0806 are KEGG genes, often of other species, which seem to stand in for this genome's matching genes.

1. D-fructose-6-phosphate D-erythrose-4-phosphate-lyase (adding phosphate, acetyl-phosphate-forming), EC 4.1.2.22
   6-O-phosphonato-beta-D-fructofuranose + Phosphate => H2O + Acetylphosphate + D-Erythrose4-phosphate  (cytosol)
   Genes: bado:BBMN23_0806

2. Sedoheptulose 1,7-Bisphosphate D-Glyceraldehyde-3-Phosphate-Lyase, EC 4.1.2.-, 4.1.2.13
   D-Erythrose4-phosphate + Glycerone-phosphate <=> Sedoheptulose 1,7-bisphosphate  (cytosol)
   Genes: bla:BLA_0119

3. Transketolase, Putative, EC 2.2.1.1
   D-fructose-6-phosphate + Glyceraldehyde3-phosphate <=> D-Xylulose5-phosphate + D-Erythrose4-phosphate  (cytosol)
   Genes: sij:SCIP_0664

Genes: bla:BLA_0119, bado:BBMN23_0806, sij:SCIP_0664

Subsystem: Carbon fixation in photosynthetic organisms